Lysine metabolism in an organism or community that the file does not name
Subsystem of B2M13 (sirno/niche_expansion_data), a genome-scale metabolic model of an organism or community that the file does not name. It holds 16 reactions and 10 genes.
The model file names no subsystems; reactions are grouped by the subsystem or pathway that their identifiers have in BiGG, VMH, KEGG or MetaCyc, so a group may be only a fragment of its pathway.

reaction | equation | compartment | EC | gene rule | PMID
Lysine oxygenase | L-Lysine + O2 → CO2 + H+ + H2O + 5-Aminopentanamide | cytosol | 1.13.12.2 | - | -
APENTAMAH | H2O + 5-Aminopentanamide → 5-Aminopentanoate + Ammonia | cytosol | 3.5.1.30 | SEED_fig_6666666_289157_peg_943 | -
5-aminopentanoate:2-oxoglutarate aminotransferase | 2-Oxoglutarate + 5-Aminopentanoate ⇌ L-Glutamate + 5-Oxopentanoate | cytosol | 2.6.1.48 | SEED_fig_6666666_289157_peg_3207 | -
2 aminoadipate transaminase | L-Glutamate + 2 Oxoadipate ⇌ 2-Oxoglutarate + L 2 Aminoadipate | cytosol | 2.6.1.39 | - | -
Glutarate-semialdehyde:NAD+ oxidoreductase | H2O + NAD+ + 5-Oxopentanoate → 2 H+ + NADH + Glutarate | cytosol | 1.2.1.20 | SEED_fig_6666666_289157_peg_215 or SEED_fig_6666666_289157_peg_2284 or SEED_fig_6666666_289157_peg_3317 | -
Glutaryl-CoA synthetase | ATP + CoA + Glutarate → ADP + Phosphate + Glutaryl-CoA | cytosol | 6.2.1.6 | SEED_fig_6666666_289157_peg_2125 | -
Glutaryl-CoA dehydrogenase (citosol) | FAD + H+ + Glutaryl-CoA → Crotonoyl-CoA + CO2 + FADH2 | cytosol | 1.3.99.7 | - | -
Lysine racemase | L-Lysine ⇌ D-Lysine | cytosol | 5.1.1.9 | - | -
D Lysinepyruvate aminotransferase | Pyruvate + D-Lysine ⇌ D-Alanine + 6-Amino-2-oxohexanoate | cytosol | - | - | -
PPD2CSPp spontaneous cyclization reaction | 6-Amino-2-oxohexanoate ⇌ H2O + Delta1-Piperideine-2-carboxylate | cytosol | - | - | -
L PipecolateNADP 2 oxidoreductase | H+ + NADPH + Delta1-Piperideine-2-carboxylate → NADP+ + L-Pipecolate | cytosol | 1.5.1.21 | SEED_fig_6666666_289157_peg_2721 | -
L Pipecolateoxygen 1 6 oxidoreductase | O2 + L-Pipecolate → H+ + Hydrogen peroxide + 2,3,4,5-Tetrahydropyridine-2-carboxylate | cytosol | 1.5.3.7 | SEED_fig_6666666_289157_peg_3431 | -
AAPSAS | H+ + H2O + 2,3,4,5-Tetrahydropyridine-2-carboxylate ⇌ L 2 Aminoadipate 6 semialdehyde | cytosol | 1.2.1.31, 1.4.1.18 | - | -
L-aminoadipate-semialdehyde dehydrogenase (NADH) | H2O + NAD+ + L 2 Aminoadipate 6 semialdehyde → 2 H+ + NADH + L 2 Aminoadipate | cytosol | 1.2.1.31 | - | -
2 Oxoadipatelipoamde 2 oxidoreductase decarboxylating and acceptor succinylating | H+ + 2 Oxoadipate + Lipoamide → CO2 + S-Glutaryldihydrolipoamide | cytosol | 1.2.4.2 | SEED_fig_6666666_289157_peg_2128 | -
Glutaryl CoAdihydrolipoamide S succinyltransferase | CoA + S-Glutaryldihydrolipoamide → Dihydrolipoamide + Glutaryl-CoA | cytosol | 2.3.1.61 | SEED_fig_6666666_289157_peg_2129 | -

Genes: SEED_fig_6666666_289157_peg_2721, SEED_fig_6666666_289157_peg_943, SEED_fig_6666666_289157_peg_3207, SEED_fig_6666666_289157_peg_2125, SEED_fig_6666666_289157_peg_2129, SEED_fig_6666666_289157_peg_3431, SEED_fig_6666666_289157_peg_2128, SEED_fig_6666666_289157_peg_215, SEED_fig_6666666_289157_peg_2284, SEED_fig_6666666_289157_peg_3317